bin_207 (David-Lee86/min-com-choc): pyruvate fermentation to (S)-acetoin
Organism: an organism or community that the file does not name
3 reactions and 5 genes.

- H+ + 2 pyruvate → (S)-2-acetolactate + CO2 in the cytosol. (S)-2-acetolactate pyruvate-lyase (carboxylating), encoded by (bin_207_contig5_385030_385728_+) or (bin_207_contig5_383237_385030_+).
- (S)-2-acetolactate + an oxidized electron carrier + H+ → diacetyl + CO2 + a reduced two electron carrier in the cytosol. RXN-6081, no gene assigned.
- diacetyl + NADH + H+ → (S)-acetoin + NAD+ in the cytosol. Acetoin:NAD+ oxidoreductase, encoded by (bin_207_contig10_288767_289552_-) or (bin_207_contig6_511369_512148_-) or (bin_207_contig12_63659_64426_+).